Metabolic pathways - Canis lupus dingo (dingo) (part 1 of 14)
KEGG pathway clud01100
Organism: Canis lupus dingo (dingo) (Eukaryotes > Animals > Mammals > Carnivora)
The steps and any description are KEGG's general ones. This genome's genes are matched to them by orthology.
Class: Pathway map

[Fatty acid biosynthesis, elongation (module M00083, complete in this genome)]
(1) Acetyl-[acyl-carrier protein] + Malonyl-[acyl-carrier protein] <=> Acetoacetyl-[acp]. Acetyl-[acyl-carrier protein] + Malonyl-[acyl-carrier protein] <=> Acetoacetyl-[acp] + CO2 + Acyl-carrier protein (R04355, EC 2.3.1.179, 2.3.1.85). Catalysed by fatty acid synthase, animal type: FASN (112672967); 3-oxoacyl-[acyl-carrier-protein] synthase II: OXSM (112668637).
(2) Acetoacetyl-[acp] <=> (3R)-3-Hydroxybutanoyl-[acyl-carrier protein]. (3R)-3-Hydroxybutanoyl-[acyl-carrier protein] + NADP+ <=> Acetoacetyl-[acp] + NADPH + H+ (R04533, EC 2.3.1.85, 1.1.1.-). Catalysed by fatty acid synthase, animal type: FASN; carbonyl reductase 4 / 3-oxoacyl-[acyl-carrier protein] reductase beta subunit: CBR4 (112669588).
(3) (3R)-3-Hydroxybutanoyl-[acyl-carrier protein] <=> But-2-enoyl-[acyl-carrier protein]. (3R)-3-Hydroxybutanoyl-[acyl-carrier protein] <=> But-2-enoyl-[acyl-carrier protein] + H2O (R04428, EC 2.3.1.85, 4.2.1.-). Catalysed by fatty acid synthase, animal type: FASN; 3-hydroxyacyl-thioester dehydratase, animal type: HTD2 (112665971).
(4) But-2-enoyl-[acyl-carrier protein] <=> Butyryl-[acp]. Butyryl-[acp] + NADP+ <=> But-2-enoyl-[acyl-carrier protein] + NADPH + H+ (R04430, EC 2.3.1.85, 1.3.1.-). Catalysed by fatty acid synthase, animal type: FASN; mitochondrial enoyl-[acyl-carrier protein] reductase / trans-2-enoyl-CoA reductase: MECR (112659885).
(5) Butyryl-[acp] + Malonyl-[acyl-carrier protein] <=> 3-Oxohexanoyl-[acp]. Butyryl-[acp] + Malonyl-[acyl-carrier protein] <=> 3-Oxohexanoyl-[acp] + CO2 + Acyl-carrier protein (R04952, EC 2.3.1.179, 2.3.1.85). Catalysed by fatty acid synthase, animal type: FASN; 3-oxoacyl-[acyl-carrier-protein] synthase II: OXSM.
(6) 3-Oxohexanoyl-[acp] <=> (3R)-3-Hydroxyhexanoyl-[acyl-carrier protein]. (3R)-3-Hydroxyhexanoyl-[acyl-carrier protein] + NADP+ <=> 3-Oxohexanoyl-[acp] + NADPH + H+ (R04953, EC 2.3.1.85, 1.1.1.-). Catalysed by fatty acid synthase, animal type: FASN; carbonyl reductase 4 / 3-oxoacyl-[acyl-carrier protein] reductase beta subunit: CBR4.
(7) (3R)-3-Hydroxyhexanoyl-[acyl-carrier protein] <=> trans-Hex-2-enoyl-[acp]. (3R)-3-Hydroxyhexanoyl-[acyl-carrier protein] <=> trans-Hex-2-enoyl-[acp] + H2O (R04954, EC 2.3.1.85, 4.2.1.-). Catalysed by fatty acid synthase, animal type: FASN; 3-hydroxyacyl-thioester dehydratase, animal type: HTD2.
(8) trans-Hex-2-enoyl-[acp] <=> Hexanoyl-[acp]. Hexanoyl-[acp] + NADP+ <=> trans-Hex-2-enoyl-[acp] + NADPH + H+ (R04956, EC 2.3.1.85, 1.3.1.-). Catalysed by fatty acid synthase, animal type: FASN; mitochondrial enoyl-[acyl-carrier protein] reductase / trans-2-enoyl-CoA reductase: MECR.
(9) Hexanoyl-[acp] + Malonyl-[acyl-carrier protein] <=> 3-Oxooctanoyl-[acp]. Hexanoyl-[acp] + Malonyl-[acyl-carrier protein] <=> 3-Oxooctanoyl-[acp] + CO2 + Acyl-carrier protein (R04957, EC 2.3.1.179, 2.3.1.85). Catalysed by fatty acid synthase, animal type: FASN; 3-oxoacyl-[acyl-carrier-protein] synthase II: OXSM.
(10) 3-Oxooctanoyl-[acp] <=> (3R)-3-Hydroxyoctanoyl-[acyl-carrier protein]. (3R)-3-Hydroxyoctanoyl-[acyl-carrier protein] + NADP+ <=> 3-Oxooctanoyl-[acp] + NADPH + H+ (R04536, EC 2.3.1.85, 1.1.1.-). Catalysed by fatty acid synthase, animal type: FASN; carbonyl reductase 4 / 3-oxoacyl-[acyl-carrier protein] reductase beta subunit: CBR4.
(11) (3R)-3-Hydroxyoctanoyl-[acyl-carrier protein] <=> trans-Oct-2-enoyl-[acp]. (3R)-3-Hydroxyoctanoyl-[acyl-carrier protein] <=> trans-Oct-2-enoyl-[acp] + H2O (R04537, EC 2.3.1.85, 4.2.1.-). Catalysed by fatty acid synthase, animal type: FASN; 3-hydroxyacyl-thioester dehydratase, animal type: HTD2.
(12) trans-Oct-2-enoyl-[acp] <=> Octanoyl-[acp]. Octanoyl-[acp] + NADP+ <=> trans-Oct-2-enoyl-[acp] + NADPH + H+ (R04959, EC 2.3.1.85, 1.3.1.-). Catalysed by fatty acid synthase, animal type: FASN; mitochondrial enoyl-[acyl-carrier protein] reductase / trans-2-enoyl-CoA reductase: MECR.
(13) Octanoyl-[acp] + Malonyl-[acyl-carrier protein] <=> 3-Oxodecanoyl-[acp]. Octanoyl-[acp] + Malonyl-[acyl-carrier protein] <=> 3-Oxodecanoyl-[acp] + CO2 + Acyl-carrier protein (R04960, EC 2.3.1.179, 2.3.1.85). Catalysed by fatty acid synthase, animal type: FASN; 3-oxoacyl-[acyl-carrier-protein] synthase II: OXSM.
(14) 3-Oxodecanoyl-[acp] <=> (3R)-3-Hydroxydecanoyl-[acyl-carrier protein]. (3R)-3-Hydroxydecanoyl-[acyl-carrier protein] + NADP+ <=> 3-Oxodecanoyl-[acp] + NADPH (R04534, EC 2.3.1.85, 1.1.1.-). Catalysed by fatty acid synthase, animal type: FASN; carbonyl reductase 4 / 3-oxoacyl-[acyl-carrier protein] reductase beta subunit: CBR4.
(15) (3R)-3-Hydroxydecanoyl-[acyl-carrier protein] <=> trans-Dec-2-enoyl-[acp]. (3R)-3-Hydroxydecanoyl-[acyl-carrier protein] <=> trans-Dec-2-enoyl-[acp] + H2O (R04535, EC 2.3.1.85, 4.2.1.-). Catalysed by fatty acid synthase, animal type: FASN; 3-hydroxyacyl-thioester dehydratase, animal type: HTD2.
(16) trans-Dec-2-enoyl-[acp] <=> Decanoyl-[acp]. Decanoyl-[acp] + NADP+ <=> trans-Dec-2-enoyl-[acp] + NADPH + H+ (R04962, EC 2.3.1.85, 1.3.1.-). Catalysed by fatty acid synthase, animal type: FASN; mitochondrial enoyl-[acyl-carrier protein] reductase / trans-2-enoyl-CoA reductase: MECR.
(17) Decanoyl-[acp] + Malonyl-[acyl-carrier protein] <=> 3-Oxododecanoyl-[acp]. Decanoyl-[acp] + Malonyl-[acyl-carrier protein] <=> 3-Oxododecanoyl-[acp] + CO2 + Acyl-carrier protein (R04963, EC 2.3.1.179, 2.3.1.85). Catalysed by fatty acid synthase, animal type: FASN; 3-oxoacyl-[acyl-carrier-protein] synthase II: OXSM.
(18) 3-Oxododecanoyl-[acp] <=> (3R)-3-Hydroxydodecanoyl-[acyl-carrier protein]. (3R)-3-Hydroxydodecanoyl-[acyl-carrier protein] + NADP+ <=> 3-Oxododecanoyl-[acp] + NADPH + H+ (R04964, EC 2.3.1.85, 1.1.1.-). Catalysed by fatty acid synthase, animal type: FASN; carbonyl reductase 4 / 3-oxoacyl-[acyl-carrier protein] reductase beta subunit: CBR4.
(19) (3R)-3-Hydroxydodecanoyl-[acyl-carrier protein] <=> trans-Dodec-2-enoyl-[acp]. (3R)-3-Hydroxydodecanoyl-[acyl-carrier protein] <=> trans-Dodec-2-enoyl-[acp] + H2O (R04965, EC 2.3.1.85, 4.2.1.-). Catalysed by fatty acid synthase, animal type: FASN; 3-hydroxyacyl-thioester dehydratase, animal type: HTD2.
(20) trans-Dodec-2-enoyl-[acp] <=> Dodecanoyl-[acyl-carrier protein]. Dodecanoyl-[acyl-carrier protein] + NADP+ <=> trans-Dodec-2-enoyl-[acp] + NADPH + H+ (R04725, EC 2.3.1.85, 1.3.1.-). Catalysed by fatty acid synthase, animal type: FASN; mitochondrial enoyl-[acyl-carrier protein] reductase / trans-2-enoyl-CoA reductase: MECR.
(21) Dodecanoyl-[acyl-carrier protein] + Malonyl-[acyl-carrier protein] <=> 3-Oxotetradecanoyl-[acp]. Dodecanoyl-[acyl-carrier protein] + Malonyl-[acyl-carrier protein] <=> 3-Oxotetradecanoyl-[acp] + CO2 + Acyl-carrier protein (R04726, EC 2.3.1.179, 2.3.1.85). Catalysed by fatty acid synthase, animal type: FASN; 3-oxoacyl-[acyl-carrier-protein] synthase II: OXSM.
(22) 3-Oxotetradecanoyl-[acp] <=> (3R)-3-Hydroxytetradecanoyl-[acyl-carrier protein]. (3R)-3-Hydroxytetradecanoyl-[acyl-carrier protein] + NADP+ <=> 3-Oxotetradecanoyl-[acp] + NADPH + H+ (R04566, EC 2.3.1.85, 1.1.1.-). Catalysed by fatty acid synthase, animal type: FASN; carbonyl reductase 4 / 3-oxoacyl-[acyl-carrier protein] reductase beta subunit: CBR4.
(23) (3R)-3-Hydroxytetradecanoyl-[acyl-carrier protein] <=> trans-Tetradec-2-enoyl-[acp]. (3R)-3-Hydroxytetradecanoyl-[acyl-carrier protein] <=> trans-Tetradec-2-enoyl-[acp] + H2O (R04568, EC 2.3.1.85, 4.2.1.-). Catalysed by fatty acid synthase, animal type: FASN; 3-hydroxyacyl-thioester dehydratase, animal type: HTD2.
(24) trans-Tetradec-2-enoyl-[acp] <=> Tetradecanoyl-[acp]. Tetradecanoyl-[acp] + NADP+ <=> trans-Tetradec-2-enoyl-[acp] + NADPH + H+ (R04967, EC 2.3.1.85, 1.3.1.-). Catalysed by fatty acid synthase, animal type: FASN; mitochondrial enoyl-[acyl-carrier protein] reductase / trans-2-enoyl-CoA reductase: MECR.
(25) Tetradecanoyl-[acp] + Malonyl-[acyl-carrier protein] <=> 3-Oxohexadecanoyl-[acp]. Tetradecanoyl-[acp] + Malonyl-[acyl-carrier protein] <=> 3-Oxohexadecanoyl-[acp] + CO2 + Acyl-carrier protein (R04968, EC 2.3.1.179, 2.3.1.85). Catalysed by fatty acid synthase, animal type: FASN; 3-oxoacyl-[acyl-carrier-protein] synthase II: OXSM.
(26) 3-Oxohexadecanoyl-[acp] <=> (3R)-3-Hydroxypalmitoyl-[acyl-carrier protein]. (3R)-3-Hydroxypalmitoyl-[acyl-carrier protein] + NADP+ <=> 3-Oxohexadecanoyl-[acp] + NADPH + H+ (R04543, EC 2.3.1.85, 1.1.1.-). Catalysed by fatty acid synthase, animal type: FASN; carbonyl reductase 4 / 3-oxoacyl-[acyl-carrier protein] reductase beta subunit: CBR4.
(27) (3R)-3-Hydroxypalmitoyl-[acyl-carrier protein] <=> trans-Hexadec-2-enoyl-[acp]. (3R)-3-Hydroxypalmitoyl-[acyl-carrier protein] <=> trans-Hexadec-2-enoyl-[acp] + H2O (R04544, EC 2.3.1.85, 4.2.1.-). Catalysed by fatty acid synthase, animal type: FASN; 3-hydroxyacyl-thioester dehydratase, animal type: HTD2.
(28) trans-Hexadec-2-enoyl-[acp] <=> Hexadecanoyl-[acp]. Hexadecanoyl-[acp] + NADP+ <=> trans-Hexadec-2-enoyl-[acp] + NADPH + H+ (R04970, EC 2.3.1.85, 1.3.1.-). Catalysed by fatty acid synthase, animal type: FASN; mitochondrial enoyl-[acyl-carrier protein] reductase / trans-2-enoyl-CoA reductase: MECR.

[beta-Oxidation (module M00087, complete in this genome)]
(1) Palmitoyl-CoA <=> trans-Hexadec-2-enoyl-CoA. Palmitoyl-CoA + FAD <=> trans-Hexadec-2-enoyl-CoA + FADH2 (R01279, EC 1.3.3.6, 1.3.8.7, 1.3.8.8, 1.3.8.9). Catalysed by acyl-CoA oxidase: ACOX3 (112653068), ACOX1 (112672818); acyl-CoA dehydrogenase: ACADM (112641041); long-chain-acyl-CoA dehydrogenase: ACADL (112656358); very long chain acyl-CoA dehydrogenase: ACADVL (112647487).
(2) trans-Hexadec-2-enoyl-CoA <=> (S)-3-Hydroxyhexadecanoyl-CoA. (S)-3-Hydroxyhexadecanoyl-CoA <=> trans-Hexadec-2-enoyl-CoA + H2O (R04738, EC 4.2.1.17). Catalysed by enoyl-CoA hydratase: ECHS1 (112672548); enoyl-CoA hydratase / 3-hydroxyacyl-CoA dehydrogenase / 3,2-trans-enoyl-CoA isomerase: EHHADH (112662628); enoyl-CoA hydratase / long-chain 3-hydroxyacyl-CoA dehydrogenase: HADHA (112664671).
(3) (S)-3-Hydroxyhexadecanoyl-CoA <=> 3-Oxopalmitoyl-CoA. (S)-3-Hydroxyhexadecanoyl-CoA + NAD+ <=> 3-Oxopalmitoyl-CoA + NADH + H+ (R04737, EC 1.1.1.211, 1.1.1.35). Catalysed by 3-hydroxyacyl-CoA dehydrogenase: HADH (112671620); enoyl-CoA hydratase / 3-hydroxyacyl-CoA dehydrogenase / 3,2-trans-enoyl-CoA isomerase: EHHADH; enoyl-CoA hydratase / long-chain 3-hydroxyacyl-CoA dehydrogenase: HADHA.
(4) 3-Oxopalmitoyl-CoA <=> Tetradecanoyl-CoA + Acetyl-CoA. Tetradecanoyl-CoA + Acetyl-CoA <=> CoA + 3-Oxopalmitoyl-CoA (R03991, EC 2.3.1.16). Catalysed by acetyl-CoA acyltransferase 2: ACAA2 (112648122); acetyl-CoA acyltransferase: 112649382, HADHB (112664672); acetyl-CoA acyltransferase 1: ACAA1 (112668765).
(5) Tetradecanoyl-CoA <=> trans-Tetradec-2-enoyl-CoA. Tetradecanoyl-CoA + FAD <=> trans-Tetradec-2-enoyl-CoA + FADH2 (R03990, EC 1.3.3.6, 1.3.8.7, 1.3.8.8, 1.3.8.9). Catalysed by acyl-CoA oxidase: ACOX3, ACOX1; acyl-CoA dehydrogenase: ACADM; long-chain-acyl-CoA dehydrogenase: ACADL; very long chain acyl-CoA dehydrogenase: ACADVL.
(6) trans-Tetradec-2-enoyl-CoA <=> (S)-3-Hydroxytetradecanoyl-CoA. (S)-3-Hydroxytetradecanoyl-CoA <=> trans-Tetradec-2-enoyl-CoA + H2O (R04740, EC 4.2.1.17). Catalysed by enoyl-CoA hydratase: ECHS1; enoyl-CoA hydratase / 3-hydroxyacyl-CoA dehydrogenase / 3,2-trans-enoyl-CoA isomerase: EHHADH; enoyl-CoA hydratase / long-chain 3-hydroxyacyl-CoA dehydrogenase: HADHA.
(7) (S)-3-Hydroxytetradecanoyl-CoA <=> 3-Oxotetradecanoyl-CoA. (S)-3-Hydroxytetradecanoyl-CoA + NAD+ <=> 3-Oxotetradecanoyl-CoA + NADH (R04739, EC 1.1.1.211, 1.1.1.35). Catalysed by 3-hydroxyacyl-CoA dehydrogenase: HADH; enoyl-CoA hydratase / 3-hydroxyacyl-CoA dehydrogenase / 3,2-trans-enoyl-CoA isomerase: EHHADH; enoyl-CoA hydratase / long-chain 3-hydroxyacyl-CoA dehydrogenase: HADHA.
(8) 3-Oxotetradecanoyl-CoA <=> Lauroyl-CoA + Acetyl-CoA. Lauroyl-CoA + Acetyl-CoA <=> CoA + 3-Oxotetradecanoyl-CoA (R03858, EC 2.3.1.16). Catalysed by acetyl-CoA acyltransferase 2: ACAA2; acetyl-CoA acyltransferase: 112649382, HADHB; acetyl-CoA acyltransferase 1: ACAA1.
(9) Lauroyl-CoA <=> 2-trans-Dodecenoyl-CoA. Lauroyl-CoA + FAD <=> 2-trans-Dodecenoyl-CoA + FADH2 (R03857, EC 1.3.3.6, 1.3.8.7, 1.3.8.8). Catalysed by acyl-CoA oxidase: ACOX3, ACOX1; acyl-CoA dehydrogenase: ACADM; long-chain-acyl-CoA dehydrogenase: ACADL.
(10) 2-trans-Dodecenoyl-CoA <=> (S)-3-Hydroxydodecanoyl-CoA. (S)-3-Hydroxydodecanoyl-CoA <=> 2-trans-Dodecenoyl-CoA + H2O (R04170, EC 4.2.1.17). Catalysed by enoyl-CoA hydratase: ECHS1; enoyl-CoA hydratase / 3-hydroxyacyl-CoA dehydrogenase / 3,2-trans-enoyl-CoA isomerase: EHHADH; enoyl-CoA hydratase / long-chain 3-hydroxyacyl-CoA dehydrogenase: HADHA.
(11) (S)-3-Hydroxydodecanoyl-CoA <=> 3-Oxododecanoyl-CoA. (S)-3-Hydroxydodecanoyl-CoA + NAD+ <=> 3-Oxododecanoyl-CoA + NADH + H+ (R04741, EC 1.1.1.211, 1.1.1.35). Catalysed by 3-hydroxyacyl-CoA dehydrogenase: HADH; enoyl-CoA hydratase / 3-hydroxyacyl-CoA dehydrogenase / 3,2-trans-enoyl-CoA isomerase: EHHADH; enoyl-CoA hydratase / long-chain 3-hydroxyacyl-CoA dehydrogenase: HADHA.
(12) 3-Oxododecanoyl-CoA <=> Decanoyl-CoA + Acetyl-CoA. Decanoyl-CoA + Acetyl-CoA <=> CoA + 3-Oxododecanoyl-CoA (R04742, EC 2.3.1.16). Catalysed by acetyl-CoA acyltransferase 2: ACAA2; acetyl-CoA acyltransferase: 112649382, HADHB; acetyl-CoA acyltransferase 1: ACAA1.
(13) Decanoyl-CoA <=> trans-Dec-2-enoyl-CoA. Decanoyl-CoA + FAD <=> trans-Dec-2-enoyl-CoA + FADH2 (R04754, EC 1.3.3.6, 1.3.8.7, 1.3.8.8). Catalysed by acyl-CoA oxidase: ACOX3, ACOX1; acyl-CoA dehydrogenase: ACADM; long-chain-acyl-CoA dehydrogenase: ACADL.
(14) trans-Dec-2-enoyl-CoA <=> (S)-Hydroxydecanoyl-CoA. (S)-Hydroxydecanoyl-CoA <=> trans-Dec-2-enoyl-CoA + H2O (R04744, EC 4.2.1.17). Catalysed by enoyl-CoA hydratase: ECHS1; enoyl-CoA hydratase / 3-hydroxyacyl-CoA dehydrogenase / 3,2-trans-enoyl-CoA isomerase: EHHADH; enoyl-CoA hydratase / long-chain 3-hydroxyacyl-CoA dehydrogenase: HADHA.
(15) (S)-Hydroxydecanoyl-CoA <=> 3-Oxodecanoyl-CoA. (S)-Hydroxydecanoyl-CoA + NAD+ <=> 3-Oxodecanoyl-CoA + NADH + H+ (R04743, EC 1.1.1.211, 1.1.1.35). Catalysed by 3-hydroxyacyl-CoA dehydrogenase: HADH; enoyl-CoA hydratase / 3-hydroxyacyl-CoA dehydrogenase / 3,2-trans-enoyl-CoA isomerase: EHHADH; enoyl-CoA hydratase / long-chain 3-hydroxyacyl-CoA dehydrogenase: HADHA.
(16) 3-Oxodecanoyl-CoA <=> Octanoyl-CoA + Acetyl-CoA. Octanoyl-CoA + Acetyl-CoA <=> CoA + 3-Oxodecanoyl-CoA (R03778, EC 2.3.1.16). Catalysed by acetyl-CoA acyltransferase 2: ACAA2; acetyl-CoA acyltransferase: 112649382, HADHB; acetyl-CoA acyltransferase 1: ACAA1.
(17) Octanoyl-CoA <=> trans-Oct-2-enoyl-CoA. Octanoyl-CoA + FAD <=> trans-Oct-2-enoyl-CoA + FADH2 (R03777, EC 1.3.3.6, 1.3.8.7, 1.3.8.8). Catalysed by acyl-CoA oxidase: ACOX3, ACOX1; acyl-CoA dehydrogenase: ACADM; long-chain-acyl-CoA dehydrogenase: ACADL.
(18) trans-Oct-2-enoyl-CoA <=> (S)-3-Hydroxyoctanoyl-CoA. (S)-3-Hydroxyoctanoyl-CoA <=> trans-Oct-2-enoyl-CoA + H2O (R04746, EC 4.2.1.17). Catalysed by enoyl-CoA hydratase: ECHS1; enoyl-CoA hydratase / 3-hydroxyacyl-CoA dehydrogenase / 3,2-trans-enoyl-CoA isomerase: EHHADH; enoyl-CoA hydratase / long-chain 3-hydroxyacyl-CoA dehydrogenase: HADHA.
(19) (S)-3-Hydroxyoctanoyl-CoA <=> 3-Oxooctanoyl-CoA. (S)-3-Hydroxyoctanoyl-CoA + NAD+ <=> 3-Oxooctanoyl-CoA + NADH + H+ (R04745, EC 1.1.1.211, 1.1.1.35). Catalysed by 3-hydroxyacyl-CoA dehydrogenase: HADH; enoyl-CoA hydratase / 3-hydroxyacyl-CoA dehydrogenase / 3,2-trans-enoyl-CoA isomerase: EHHADH; enoyl-CoA hydratase / long-chain 3-hydroxyacyl-CoA dehydrogenase: HADHA.
(20) 3-Oxooctanoyl-CoA <=> Hexanoyl-CoA + Acetyl-CoA. Hexanoyl-CoA + Acetyl-CoA <=> CoA + 3-Oxooctanoyl-CoA (R04747, EC 2.3.1.16). Catalysed by acetyl-CoA acyltransferase 2: ACAA2; acetyl-CoA acyltransferase: 112649382, HADHB; acetyl-CoA acyltransferase 1: ACAA1.
(21) Hexanoyl-CoA <=> trans-Hex-2-enoyl-CoA. Hexanoyl-CoA + FAD <=> trans-Hex-2-enoyl-CoA + FADH2 (R04751, EC 1.3.3.6, 1.3.8.1, 1.3.8.5, 1.3.8.7, 1.3.8.8). Catalysed by acyl-CoA oxidase: ACOX3, ACOX1; butyryl-CoA dehydrogenase: ACADS (112676685); acyl-CoA dehydrogenase: ACADM; long-chain-acyl-CoA dehydrogenase: ACADL; short-chain 2-methylacyl-CoA dehydrogenase: ACADSB (112672452).
(22) trans-Hex-2-enoyl-CoA <=> (S)-Hydroxyhexanoyl-CoA. (S)-Hydroxyhexanoyl-CoA <=> trans-Hex-2-enoyl-CoA + H2O (R04749, EC 4.2.1.17). Catalysed by enoyl-CoA hydratase: ECHS1; enoyl-CoA hydratase / 3-hydroxyacyl-CoA dehydrogenase / 3,2-trans-enoyl-CoA isomerase: EHHADH; enoyl-CoA hydratase / long-chain 3-hydroxyacyl-CoA dehydrogenase: HADHA.
(23) (S)-Hydroxyhexanoyl-CoA <=> 3-Oxohexanoyl-CoA. (S)-Hydroxyhexanoyl-CoA + NAD+ <=> 3-Oxohexanoyl-CoA + NADH + H+ (R04748, EC 1.1.1.211, 1.1.1.35). Catalysed by 3-hydroxyacyl-CoA dehydrogenase: HADH; enoyl-CoA hydratase / 3-hydroxyacyl-CoA dehydrogenase / 3,2-trans-enoyl-CoA isomerase: EHHADH; enoyl-CoA hydratase / long-chain 3-hydroxyacyl-CoA dehydrogenase: HADHA.
(24) 3-Oxohexanoyl-CoA <=> Butanoyl-CoA + Acetyl-CoA. Acetyl-CoA + Butanoyl-CoA <=> CoA + 3-Oxohexanoyl-CoA (R01177, EC 2.3.1.16, 2.3.1.9). Catalysed by acetyl-CoA C-acetyltransferase: ACAT2 (112644386), ACAT1 (112671396); acetyl-CoA acyltransferase 2: ACAA2; acetyl-CoA acyltransferase: 112649382, HADHB; acetyl-CoA acyltransferase 1: ACAA1.
(25) Butanoyl-CoA <=> Crotonoyl-CoA. Butanoyl-CoA + FAD <=> FADH2 + Crotonoyl-CoA (R01175, EC 1.3.3.6, 1.3.8.1, 1.3.8.7). Catalysed by acyl-CoA oxidase: ACOX3, ACOX1; butyryl-CoA dehydrogenase: ACADS; acyl-CoA dehydrogenase: ACADM; short-chain 2-methylacyl-CoA dehydrogenase: ACADSB.
(26) Crotonoyl-CoA <=> (S)-3-Hydroxybutanoyl-CoA. (S)-3-Hydroxybutanoyl-CoA <=> Crotonoyl-CoA + H2O (R03026, EC 4.2.1.17). Catalysed by enoyl-CoA hydratase: ECHS1; enoyl-CoA hydratase / 3-hydroxyacyl-CoA dehydrogenase / 3,2-trans-enoyl-CoA isomerase: EHHADH; enoyl-CoA hydratase / long-chain 3-hydroxyacyl-CoA dehydrogenase: HADHA.
(27) (S)-3-Hydroxybutanoyl-CoA <=> Acetoacetyl-CoA. (S)-3-Hydroxybutanoyl-CoA + NAD+ <=> Acetoacetyl-CoA + NADH + H+ (R01975, EC 1.1.1.35). Catalysed by 3-hydroxyacyl-CoA dehydrogenase: HADH; enoyl-CoA hydratase / 3-hydroxyacyl-CoA dehydrogenase / 3,2-trans-enoyl-CoA isomerase: EHHADH.
(28) Acetoacetyl-CoA <=> Acetyl-CoA. 2 Acetyl-CoA <=> CoA + Acetoacetyl-CoA (R00238, EC 2.3.1.16, 2.3.1.9). Catalysed by acetyl-CoA C-acetyltransferase: ACAT2, ACAT1; acetyl-CoA acyltransferase 2: ACAA2; acetyl-CoA acyltransferase: 112649382, HADHB; acetyl-CoA acyltransferase 1: ACAA1.

[Fatty acid elongation in mitochondria (module M00085, complete in this genome)]
(1) Acyl-CoA + Acetyl-CoA => 3-Oxoacyl-CoA. Acyl-CoA + Acetyl-CoA <=> CoA + 3-Oxoacyl-CoA (R00391, EC 2.3.1.16). Catalysed by acetyl-CoA acyltransferase 2: ACAA2; acetyl-CoA acyltransferase: 112649382, HADHB.
(2) 3-Oxoacyl-CoA => (3S)-3-Hydroxyacyl-CoA. (3S)-3-Hydroxyacyl-CoA + NAD+ <=> 3-Oxoacyl-CoA + NADH + H+ (R01778, EC 1.1.1.211, 1.1.1.35). Catalysed by 3-hydroxyacyl-CoA dehydrogenase: HADH; enoyl-CoA hydratase / long-chain 3-hydroxyacyl-CoA dehydrogenase: HADHA.
(3) (3S)-3-Hydroxyacyl-CoA => trans-2,3-Dehydroacyl-CoA. (3S)-3-Hydroxyacyl-CoA <=> trans-2,3-Dehydroacyl-CoA + H2O (R02685, EC 4.2.1.17). Catalysed by enoyl-CoA hydratase: ECHS1; enoyl-CoA hydratase / long-chain 3-hydroxyacyl-CoA dehydrogenase: HADHA.
(4) trans-2,3-Dehydroacyl-CoA => Acyl-CoA. Acyl-CoA + NADP+ <=> trans-2,3-Dehydroacyl-CoA + NADPH + H+ (R07162, EC 1.3.1.38). Catalysed by mitochondrial enoyl-[acyl-carrier protein] reductase / trans-2-enoyl-CoA reductase: MECR.
(5) From the substrate of step 1: Butanoyl-CoA + Acetyl-CoA <=> 3-Oxohexanoyl-CoA. Reaction R01177 (ACAT2, ACAT1, ACAA2, 112649382, HADHB, ACAA1), as in step 24 of module M00087.
(6) 3-Oxohexanoyl-CoA <=> (S)-Hydroxyhexanoyl-CoA. Reaction R04748 (HADH, EHHADH, HADHA), as in step 23 of module M00087.
(7) (S)-Hydroxyhexanoyl-CoA <=> trans-Hex-2-enoyl-CoA. Reaction R04749 (ECHS1, EHHADH, HADHA), as in step 22 of module M00087.
(8) trans-Hex-2-enoyl-CoA <=> Hexanoyl-CoA. trans-Hex-2-enoyl-CoA + NADPH + H+ <=> Hexanoyl-CoA + NADP+ (R06985, EC 1.3.1.38). Catalysed by mitochondrial enoyl-[acyl-carrier protein] reductase / trans-2-enoyl-CoA reductase: MECR.
(9) Hexanoyl-CoA + Acetyl-CoA <=> 3-Oxooctanoyl-CoA. Reaction R04747 (ACAA2, 112649382, HADHB, ACAA1), as in step 20 of module M00087.
(10) 3-Oxooctanoyl-CoA <=> (S)-3-Hydroxyoctanoyl-CoA. Reaction R04745 (HADH, EHHADH, HADHA), as in step 19 of module M00087.
(11) (S)-3-Hydroxyoctanoyl-CoA <=> trans-Oct-2-enoyl-CoA. Reaction R04746 (ECHS1, EHHADH, HADHA), as in step 18 of module M00087.
(12) trans-Oct-2-enoyl-CoA <=> Octanoyl-CoA. Octanoyl-CoA + NADP+ <=> trans-Oct-2-enoyl-CoA + NADPH + H+ (R03776, EC 1.3.1.38). Catalysed by mitochondrial enoyl-[acyl-carrier protein] reductase / trans-2-enoyl-CoA reductase: MECR.
(13) Octanoyl-CoA + Acetyl-CoA <=> 3-Oxodecanoyl-CoA. Reaction R03778 (ACAA2, 112649382, HADHB, ACAA1), as in step 16 of module M00087.
(14) 3-Oxodecanoyl-CoA <=> (S)-Hydroxydecanoyl-CoA. Reaction R04743 (HADH, EHHADH, HADHA), as in step 15 of module M00087.
(15) (S)-Hydroxydecanoyl-CoA <=> trans-Dec-2-enoyl-CoA. Reaction R04744 (ECHS1, EHHADH, HADHA), as in step 14 of module M00087.
(16) trans-Dec-2-enoyl-CoA <=> Decanoyl-CoA. Decanoyl-CoA + NADP+ <=> trans-Dec-2-enoyl-CoA + NADPH + H+ (R04753, EC 1.3.1.38). Catalysed by mitochondrial enoyl-[acyl-carrier protein] reductase / trans-2-enoyl-CoA reductase: MECR.
(17) Decanoyl-CoA + Acetyl-CoA <=> 3-Oxododecanoyl-CoA. Reaction R04742 (ACAA2, 112649382, HADHB, ACAA1), as in step 12 of module M00087.
(18) 3-Oxododecanoyl-CoA <=> (S)-3-Hydroxydodecanoyl-CoA. Reaction R04741 (HADH, EHHADH, HADHA), as in step 11 of module M00087.
(19) (S)-3-Hydroxydodecanoyl-CoA <=> 2-trans-Dodecenoyl-CoA. Reaction R04170 (ECHS1, EHHADH, HADHA), as in step 10 of module M00087.
(20) 2-trans-Dodecenoyl-CoA <=> Lauroyl-CoA. Lauroyl-CoA + NADP+ <=> 2-trans-Dodecenoyl-CoA + NADPH + H+ (R03856, EC 1.3.1.38). Catalysed by mitochondrial enoyl-[acyl-carrier protein] reductase / trans-2-enoyl-CoA reductase: MECR.
(21) Lauroyl-CoA + Acetyl-CoA <=> 3-Oxotetradecanoyl-CoA. Reaction R03858 (ACAA2, 112649382, HADHB, ACAA1), as in step 8 of module M00087.
(22) 3-Oxotetradecanoyl-CoA <=> (S)-3-Hydroxytetradecanoyl-CoA. Reaction R04739 (HADH, EHHADH, HADHA), as in step 7 of module M00087.
(23) (S)-3-Hydroxytetradecanoyl-CoA <=> trans-Tetradec-2-enoyl-CoA. Reaction R04740 (ECHS1, EHHADH, HADHA), as in step 6 of module M00087.
(24) trans-Tetradec-2-enoyl-CoA <=> Tetradecanoyl-CoA. Tetradecanoyl-CoA + NADP+ <=> trans-Tetradec-2-enoyl-CoA + NADPH + H+ (R03989, EC 1.3.1.38). Catalysed by mitochondrial enoyl-[acyl-carrier protein] reductase / trans-2-enoyl-CoA reductase: MECR.
(25) Tetradecanoyl-CoA + Acetyl-CoA <=> 3-Oxopalmitoyl-CoA. Reaction R03991 (ACAA2, 112649382, HADHB, ACAA1), as in step 4 of module M00087.
(26) 3-Oxopalmitoyl-CoA <=> (S)-3-Hydroxyhexadecanoyl-CoA. Reaction R04737 (HADH, EHHADH, HADHA), as in step 3 of module M00087.
(27) (S)-3-Hydroxyhexadecanoyl-CoA <=> trans-Hexadec-2-enoyl-CoA. Reaction R04738 (ECHS1, EHHADH, HADHA), as in step 2 of module M00087.
(28) trans-Hexadec-2-enoyl-CoA <=> Palmitoyl-CoA. Palmitoyl-CoA + NADP+ <=> trans-Hexadec-2-enoyl-CoA + NADPH + H+ (R01278, EC 1.3.1.38). Catalysed by mitochondrial enoyl-[acyl-carrier protein] reductase / trans-2-enoyl-CoA reductase: MECR.

[Cholesterol biosynthesis, FPP => cholesterol (module M00101, complete in this genome)]
(1) trans,trans-Farnesyl diphosphate <=> Presqualene diphosphate. 2 trans,trans-Farnesyl diphosphate <=> Diphosphate + Presqualene diphosphate (R00702, EC 2.5.1.21). Catalysed by farnesyl-diphosphate farnesyltransferase: FDFT1 (112669643).
(2) Presqualene diphosphate <=> Squalene. Presqualene diphosphate + NADPH + H+ <=> Diphosphate + Squalene + NADP+ (R02872, EC 2.5.1.21). Catalysed by farnesyl-diphosphate farnesyltransferase: FDFT1.
(3) Squalene <=> (S)-2,3-Epoxysqualene. Squalene + Oxygen + [Reduced NADPH---hemoprotein reductase] <=> (S)-2,3-Epoxysqualene + [Oxidized NADPH---hemoprotein reductase] + H2O (R02874, EC 1.14.14.17). Catalysed by squalene monooxygenase: SQLE (112662471).
(4) (S)-2,3-Epoxysqualene <=> Lanosterol (R03199, EC 5.4.99.7). Catalysed by lanosterol synthase: LSS (112669241).
(5) Lanosterol <=> 4,4-Dimethyl-5alpha-cholesta-8,14,24-trien-3beta-ol. Lanosterol + 3 [Reduced NADPH---hemoprotein reductase] + 3 Oxygen <=> 4,4-Dimethyl-5alpha-cholesta-8,14,24-trien-3beta-ol + Formate + 3 [Oxidized NADPH---hemoprotein reductase] + 4 H2O (R05640, EC 1.14.14.154). Catalysed by sterol 14alpha-demethylase: 112674946.
(6) 4,4-Dimethyl-5alpha-cholesta-8,14,24-trien-3beta-ol <=> 14-Demethyllanosterol. 14-Demethyllanosterol + NADP+ <=> 4,4-Dimethyl-5alpha-cholesta-8,14,24-trien-3beta-ol + NADPH + H+ (R05639, EC 1.3.1.70). Catalysed by Delta14-sterol reductase: TM7SF2 (112659246); Delta14-sterol reductase (lamin-B receptor): LBR (112648830).
(7) 14-Demethyllanosterol <=> 4alpha-Methylzymosterol-4-carboxylate. 14-Demethyllanosterol + 6 Ferrocytochrome b5 + 3 Oxygen + 6 H+ <=> 4alpha-Methylzymosterol-4-carboxylate + 6 Ferricytochrome b5 + 4 H2O (R07509, EC 1.14.18.9). Catalysed by methylsterol monooxygenase: 112643069, 112648519, 112652817, 112654312, MSMO1 (112654747), 112675919.
(8) 4alpha-Methylzymosterol-4-carboxylate <=> 3-Keto-4-methylzymosterol. 4alpha-Methylzymosterol-4-carboxylate + NADP+ <=> 3-Keto-4-methylzymosterol + NADPH + H+ + CO2 (R07494, EC 1.1.1.170). Catalysed by sterol-4alpha-carboxylate 3-dehydrogenase (decarboxylating): NSDHL (112668410).
(9) 3-Keto-4-methylzymosterol <=> 4alpha-Methylzymosterol. 3-Keto-4-methylzymosterol + NADPH + H+ <=> 4alpha-Methylzymosterol + NADP+ (R07495, EC 1.1.1.270). Catalysed by 17beta-estradiol 17-dehydrogenase / 3beta-hydroxysteroid 3-dehydrogenase: HSD17B7 (112643059).
(10) 4alpha-Methylzymosterol <=> 4alpha-Carboxy-5alpha-cholesta-8,24-dien-3beta-ol. 4alpha-Methylzymosterol + 6 Ferrocytochrome b5 + 3 Oxygen + 6 H+ <=> 4alpha-Carboxy-5alpha-cholesta-8,24-dien-3beta-ol + 6 Ferricytochrome b5 + 4 H2O (R12403, EC 1.14.18.9). Catalysed by methylsterol monooxygenase: 112643069, 112648519, 112652817, 112654312, MSMO1, 112675919.
(11) 4alpha-Carboxy-5alpha-cholesta-8,24-dien-3beta-ol <=> Zymosterone. 4alpha-Carboxy-5alpha-cholesta-8,24-dien-3beta-ol + NADP+ <=> Zymosterone + NADPH + H+ + CO2 (R12404, EC 1.1.1.170). Catalysed by sterol-4alpha-carboxylate 3-dehydrogenase (decarboxylating): NSDHL.
(12) Zymosterone <=> Zymosterol. Zymosterone + NADPH + H+ <=> Zymosterol + NADP+ (R12405, EC 1.1.1.270). Catalysed by 17beta-estradiol 17-dehydrogenase / 3beta-hydroxysteroid 3-dehydrogenase: HSD17B7.
(13) Zymosterol <=> 5alpha-Cholest-8-en-3beta-ol. Zymosterol + NADPH + H+ <=> 5alpha-Cholest-8-en-3beta-ol + NADP+ (R07498, EC 1.3.1.72). Catalysed by Delta24-sterol reductase: DHCR24 (112647080).
(14) 5alpha-Cholest-8-en-3beta-ol <=> Lathosterol. Lathosterol <=> 5alpha-Cholest-8-en-3beta-ol (R03353, EC 5.3.3.5). Catalysed by cholestenol Delta-isomerase: 112657812, EBP (112673146).
(15) Lathosterol <=> 7-Dehydrocholesterol. Lathosterol + 2 Ferrocytochrome b5 + Oxygen + 2 H+ <=> 7-Dehydrocholesterol + 2 Ferricytochrome b5 + 2 H2O (R07215, EC 1.14.19.20). Catalysed by Delta7-sterol 5-desaturase: SC5D (112671173).
(16) 7-Dehydrocholesterol <=> Cholesterol. Cholesterol + NAD+ <=> 7-Dehydrocholesterol + NADH + H+ (R01451, EC 1.3.1.21). Catalysed by 7-dehydrocholesterol reductase: DHCR7 (112663199). Alternatively: Cholesterol + NADP+ <=> 7-Dehydrocholesterol + NADPH + H+ (R01456, EC 1.3.1.21). Catalysed by 7-dehydrocholesterol reductase: DHCR7.

[N-glycan precursor biosynthesis (module M00055, complete in this genome)]
(1) Dolichyl phosphate <=> N-Acetyl-D-glucosaminyldiphosphodolichol. UDP-N-acetyl-alpha-D-glucosamine + Dolichyl phosphate <=> UMP + N-Acetyl-D-glucosaminyldiphosphodolichol (R05969, EC 2.7.8.15). Catalysed by UDP-N-acetylglucosamine--dolichyl-phosphate N-acetylglucosaminephosphotransferase: DPAGT1 (112671216).
(2) N-Acetyl-D-glucosaminyldiphosphodolichol <=> N,N'-Chitobiosyldiphosphodolichol. UDP-N-acetyl-D-glucosamine + N-Acetyl-D-glucosaminyldiphosphodolichol <=> UDP + N,N'-Chitobiosyldiphosphodolichol (R05970, EC 2.4.1.141). Catalysed by beta-1,4-N-acetylglucosaminyltransferase: ALG13 (112649233); beta-1,4-N-acetylglucosaminyltransferase: ALG14 (112640821).
(3) N,N'-Chitobiosyldiphosphodolichol <=> (GlcNAc)2 (Man)1 (PP-Dol)1. GDP-D-mannose + N,N'-Chitobiosyldiphosphodolichol <=> GDP + G00003 (R05972, EC 2.4.1.142). Catalysed by beta-1,4-mannosyltransferase: ALG1 (112640405).
(4) (GlcNAc)2 (Man)1 (PP-Dol)1 <=> (GlcNAc)2 (Man)2 (PP-Dol)1. GDP-D-mannose + G00003 <=> GDP + G00004 (R05973, EC 2.4.1.132). Catalysed by alpha-1,3/alpha-1,6-mannosyltransferase: ALG2 (112649858).
(5) (GlcNAc)2 (Man)2 (PP-Dol)1 <=> (GlcNAc)2 (Man)3 (PP-Dol)1. GDP-D-mannose + G00004 <=> GDP + G00005 (R06238, EC 2.4.1.257). Catalysed by alpha-1,3/alpha-1,6-mannosyltransferase: ALG2.
(6) (GlcNAc)2 (Man)3 (PP-Dol)1 <=> (GlcNAc)2 (Man)4 (PP-Dol)1. G00005 + GDP-D-mannose <=> G10526 + GDP (R06127, EC 2.4.1.131). Catalysed by alpha-1,2-mannosyltransferase: ALG11 (112678952).
(7) (GlcNAc)2 (Man)4 (PP-Dol)1 <=> (GlcNAc)2 (Man)5 (PP-Dol)1. G10526 + GDP-D-mannose <=> G00006 + GDP (R06128, EC 2.4.1.131). Catalysed by alpha-1,2-mannosyltransferase: ALG11.
(8) (GlcNAc)2 (Man)5 (PP-Dol)1 <=> (GlcNAc)2 (Man)6 (PP-Dol)1. Dolichyl phosphate D-mannose + G00006 <=> Dolichyl phosphate + G10595 (R06258, EC 2.4.1.258). Catalysed by alpha-1,3-mannosyltransferase: ALG3 (112662786).
(9) (GlcNAc)2 (Man)6 (PP-Dol)1 <=> (GlcNAc)2 (Man)7 (PP-Dol)1. Dolichyl phosphate D-mannose + G10595 <=> Dolichyl phosphate + G10596 (R06259, EC 2.4.1.259). Catalysed by alpha-1,2-mannosyltransferase: ALG9 (112671349).
